AGORA2 Lactobacillus iners SPIN 2503V10 D: Vitamin B6 metabolism
Organism: Lactobacillus iners SPIN 2503V10 D
4 reactions and 2 genes.
Reactions are grouped by the subsystem they have in other AGORA2 strains.

1. Pyridoxine biosynthesis glutamine amidotransferase (PLPS), EC 2.4.2.-
   Glyceraldehyde 3-phosphate + L-glutamine + D-ribulose 5-phosphate(2-) → L-glutamate + 3 H2O + H+ + phosphate + Pyridoxal 5-phosphate  (cytoplasm)
   MetaNetX MNXR79873

2. Pyridoxamine Kinase (PYDAMK), EC 2.7.1.35
   ATP + Pyridoxamine → ADP + H+ + Pyridoxamine 5-phosphate  (cytoplasm)
   Genes: HMPREF9215_RS03180
   Rhea 25107; KEGG R02493; MetaNetX MNXR103357

3. Pyridoxal Kinase (PYDXK), EC 2.7.1.35
   ATP + Pyridoxal → ADP + H+ + Pyridoxal 5-phosphate  (cytoplasm)
   Genes: 879296.3.620_11.peg
   Rhea 10227; KEGG R00174; MetaNetX MNXR103361

4. Pyridoxine Kinase (PYDXNK), EC 2.7.1.35
   ATP + Pyridoxine → ADP + H+ + Pyridoxine 5-phosphate  (cytoplasm)
   Genes: HMPREF9215_RS03180
   Rhea 25111; KEGG R01909; MetaNetX MNXR103362

Genes: HMPREF9215_RS03180, 879296.3.620_11.peg